iYLI647 (erik40021/Modeling_iGEM): Transport Peroxisomal
Organism: an organism or community that the file does not name
41 reactions.

reaction | equation | compartment | EC | gene rule | PMID
3 4 hydroxyphenyl pyruvate peroxisomal transport via proton symport | H [cytoplasm] + 3 4 Hydroxyphenyl pyruvate [cytoplasm] ⇌ 3 4 Hydroxyphenyl pyruvate [peroxisome] + H [peroxisome] | several | - | - | -
4 hydroxy 2 oxoglutarate peroxisomal transport via diffusion | 4 Hydroxy 2 oxoglutarate [cytoplasm] ⇌ 4 Hydroxy 2 oxoglutarate [peroxisome] | several | - | - | -
acetylcarnitine transport out of peroxisome | O_Acetylcarnitine [peroxisome] → O_Acetylcarnitine [cytoplasm] | several | - | - | -
acetate transport peroxisomal | Acetate [cytoplasm] ⇌ Acetate [peroxisome] | several | - | - | -
aspartate glutamate peroxisomal shuttle | L_Aspartate [cytoplasm] + L_Glutamate [peroxisome] ⇌ L_Glutamate [cytoplasm] + L_Aspartate [peroxisome] | several | - | - | -
AMPATP transporter peroxisomal | ATP [cytoplasm] + H [peroxisome] + AMP [peroxisome] → H [cytoplasm] + AMP [cytoplasm] + ATP [peroxisome] | several | - | - | -
ADPATP transporter peroxisomal YL | ATP [cytoplasm] + H [peroxisome] + ADP [peroxisome] → H [cytoplasm] + ADP [cytoplasm] + ATP [peroxisome] | several | - | - | -
CO2 peroxisomal transport | CO2 [cytoplasm] ⇌ CO2 [peroxisome] | several | - | - | -
carnitine acetylcarnitine carrier peroxisomal | O_Acetylcarnitine [peroxisome] + L_Carnitine [cytoplasm] → O_Acetylcarnitine [cytoplasm] + L_Carnitine [peroxisome] | several | - | - | -
carnitine transport into peroxsiome | L_Carnitine [cytoplasm] → L_Carnitine [peroxisome] | several | - | - | -
cystathione peroxisomal transport | L_Cystathionine [cytoplasm] ⇌ L_Cystathionine [peroxisome] | several | - | - | -
L erythro 4 hydroxyglutamate peroxisomal transport via diffusion | L erythro 4 Hydroxyglutamate [cytoplasm] ⇌ L erythro 4 Hydroxyglutamate [peroxisome] | several | - | - | -
fatty acid peroxisomal transport | Decanoate n C100 [cytoplasm] → Decanoate n C100 [peroxisome] | several | - | - | -
fatty acid peroxisomal transport | Dodecanoate n C120 [cytoplasm] → Dodecanoate n C120 [peroxisome] | several | - | - | -
fatty acid peroxisomal transport via ABC system | ATP [peroxisome] + H2O [peroxisome] + Tetradecanoyl CoA n C140CoA [cytoplasm] → H [peroxisome] + Tetradecanoyl CoA n C140CoA [peroxisome] + ADP [peroxisome] + Phosphate [peroxisome] | several | - | - | -
fatty acid peroxisomal transport | tetradecanoate n C140 [cytoplasm] → tetradecanoate n C140 [peroxisome] | several | - | - | -
fatty acid peroxisomal transport via ABC system | ATP [peroxisome] + H2O [peroxisome] + Tetradecenoyl CoA n C141CoA [cytoplasm] → H [peroxisome] + ADP [peroxisome] + Phosphate [peroxisome] + Tetradecenoyl CoA n C141CoA [peroxisome] | several | - | - | -
fatty acid peroxisomal transport | tetradecenoate n C141 [cytoplasm] → tetradecenoate n C141 [peroxisome] | several | - | - | -
fatty acyl CoA peroxisomal transport via ABC system | ATP [peroxisome] + Palmitoyl CoA n C160CoA [cytoplasm] + H2O [peroxisome] → H [peroxisome] + Palmitoyl CoA n C160CoA [peroxisome] + ADP [peroxisome] + Phosphate [peroxisome] | several | - | - | -
fatty acid peroxisomal transport | Hexadecanoate n C160 [cytoplasm] → Hexadecanoate n C160 [peroxisome] | several | - | - | -
fatty acyl CoA peroxisomal transport via ABC system | ATP [peroxisome] + Hexadecenoyl CoA n C161CoA [cytoplasm] + H2O [peroxisome] → H [peroxisome] + ADP [peroxisome] + Phosphate [peroxisome] + Hexadecenoyl CoA n C161CoA [peroxisome] | several | - | - | -
fatty acid peroxisomal transport | Hexadecenoate n C161 [cytoplasm] → Hexadecenoate n C161 [peroxisome] | several | - | - | -
fatty acyl CoA transport via ABC system | ATP [peroxisome] + Stearoyl CoA n C180CoA [cytoplasm] + H2O [peroxisome] → H [peroxisome] + Stearoyl CoA n C180CoA [peroxisome] + ADP [peroxisome] + Phosphate [peroxisome] | several | - | - | -
fatty acyl CoA peroxisomal transport via ABC system | ATP [peroxisome] + Octadecenoyl CoA n C181CoA [cytoplasm] + H2O [peroxisome] → H [peroxisome] + ADP [peroxisome] + Phosphate [peroxisome] + Octadecenoyl CoA n C181CoA [peroxisome] | several | - | - | -
fatty acyl CoA peroxisomal transport via ABC system | ATP [peroxisome] + Octadecynoyl CoA n C182CoA [cytoplasm] + H2O [peroxisome] → H [peroxisome] + ADP [peroxisome] + Phosphate [peroxisome] + Octadecynoyl CoA n C182CoA [peroxisome] | several | - | - | -
fatty acid peroxisomal transport | tetracosanoate n C240 [cytoplasm] → tetracosanoate n C240 [peroxisome] | several | - | - | -
fatty acid peroxisomal transport | hexacosanoate n C260 [cytoplasm] → hexacosanoate n C260 [peroxisome] | several | - | - | -
fatty acid peroxisomal transport | octanoate n C80 [cytoplasm] → octanoate n C80 [peroxisome] | several | - | - | -
glyoxylate transport peroxisomal | Glyoxylate [cytoplasm] ⇌ Glyoxylate [peroxisome] | several | - | - | -
H2O transport peroxisomal | H2O [cytoplasm] ⇌ H2O [peroxisome] | several | - | - | -
Homocysteine peroxisomal transport via proton symport | H [cytoplasm] + L_Homocysteine [cytoplasm] ⇌ H [peroxisome] + L_Homocysteine [peroxisome] | several | - | - | -
ammonia peroxisomal transport | Ammonium [cytoplasm] ⇌ Ammonium [peroxisome] | several | - | - | -
NMN peroxisomal transport via proton symport | H [cytoplasm] + NMN [cytoplasm] ⇌ H [peroxisome] + NMN [peroxisome] | several | - | - | -
phosphate peroxisomal transport via proton symport | H [cytoplasm] + Phosphate [cytoplasm] ⇌ H [peroxisome] + Phosphate [peroxisome] | several | - | - | -
pyruvate peroxisomal transport via proton symport | H [cytoplasm] + Pyruvate [cytoplasm] ⇌ H [peroxisome] + Pyruvate [peroxisome] | several | - | - | -
tyrosine peroxisomal transport via proton symport | H [cytoplasm] + L_Tyrosine [cytoplasm] ⇌ H [peroxisome] + L_Tyrosine [peroxisome] | several | - | - | -
fatty acid peroxisomal transport YL | hexanoate [cytoplasm] → hexanoate [peroxisome] | several | - | - | -
fatty acid peroxisomal transport YL | butanoate [cytoplasm] → butanoate [peroxisome] | several | - | - | -
citratemalate antiport into peroxisome | L_Malate [cytoplasm] + Citrate [peroxisome] ⇌ Citrate [cytoplasm] + L_Malate [peroxisome] | several | - | - | -
citrateisocitrate antiport into peroxisome | Citrate [cytoplasm] + Isocitrate [peroxisome] ⇌ Isocitrate [cytoplasm] + Citrate [peroxisome] | several | - | - | -
malateoxaloacetate shuttle | Oxaloacetate [cytoplasm] + L_Malate [peroxisome] ⇌ L_Malate [cytoplasm] + Oxaloacetate [peroxisome] | several | - | - | -